SRR9275519.asm1 (Gibbons-Lab/2021_microbiome_course_data): Carbohydrate Metabolism
Organism: an organism or community that the file does not name
4 reactions and 2 genes.
The model file names no subsystems; reactions are grouped by the subsystem or pathway that their identifiers have in BiGG, VMH, KEGG or MetaCyc, so a group may be only a fragment of its pathway.

1. Arbutin 6-phosphate glucohydrolase (AB6PGH_1)
   Arbutin 6-phosphate + H2O => Beta D glucose 6 phosphate + Hydroquinone  (cytosol)
   Genes: k141_25_88

2. Alpha-D-Glucose 1-epimerase (GLCE)
   D-Glucose <=> Beta-D-Glucose  (cytosol)

3. ATP D-glucose 6-phosphotransferase (GLCBPP)
   ATP + Beta-D-Glucose => ADP + Beta D glucose 6 phosphate + H+  (cytosol)
   Genes: k141_35_9

4. Hexokinase (D-glucose:ATP) (HEX1_1)
   ATP + D-Glucose => ADP + D-Glucose 6-phosphate + H+  (cytosol)
   Genes: k141_35_9